One subsystem of 1400053.0 (lanl/friendlyNets), a genome-scale metabolic model of Bacteroidales bacterium CF: 14 reactions and 13 genes.
The model file names no subsystems; reactions are grouped by the subsystem or pathway that their identifiers have in BiGG, VMH, KEGG or MetaCyc, so a group may be only a fragment of its pathway.

- H2O + Nicotinamide ribonucleotide → N-Ribosylnicotinamide + Phosphate in the cytosol. Nicotinamide ribonucleotide phosphohydrolase (EC 3.1.3.5), encoded by AGY53533.1 or AGY53166.1 or AGY53616.1.
- Phosphate + N-Ribosylnicotinamide ⇌ Nicotinamide + H+ + Ribose 1-phosphate in the cytosol. N-Ribosylnicotinamide:orthophosphate ribosyltransferase (EC 2.4.2.1), encoded by AGY53414.1 or AGY53628.1.
- Phosphate + Nicotinate D-ribonucleoside ⇌ Niacin + H+ + Ribose 1-phosphate in the cytosol. Nicotinate D-ribonucleoside:orthophosphate ribosyltransferase (EC 2.4.2.1), encoded by AGY53414.1 or AGY53628.1.
- PRPP + Niacin → PPi + Nicotinate ribonucleotide in the cytosol. Nicotinate D-ribonucleotide:diphosphate phosphoribosyltransferase (EC 2.4.2.11), no gene assigned.
- Nicotinate ribonucleotide + H2O → Nicotinate D-ribonucleoside + Phosphate in the cytosol. Nicotinate D-ribonucleotide phosphohydrolase (EC 3.1.3.5), encoded by AGY53194.1 or AGY53166.1 or AGY53616.1 or AGY53533.1.
- H2O + Nicotinate D-ribonucleoside → H+ + D-Ribose + Niacin in the cytosol. nicotinate D-ribonucleoside ribohydrolase, no gene assigned.
- H2O + Nicotinamide ribonucleotide ⇌ NH3 + Nicotinate ribonucleotide in the cytosol. Nicotinamide-D-ribonucleotide amidohydrolase (EC 3.5.1.42), encoded by AGY53711.1.
- ATP + Nicotinate ribonucleotide ⇌ Deamido-NAD + PPi in the cytosol. ATP:nicotinamide-nucleotide adenylyltransferase (EC 2.7.7.1, 2.7.7.18), encoded by AGY53433.1.
- ATP + NH3 + Deamido-NAD → NAD + PPi + AMP + 2 H+ in the cytosol. deamido-NAD+:ammonia ligase (AMP-forming) (EC 6.3.1.5, 6.3.5.1), encoded by AGY53201.1.
- ATP + Nicotinamide ribonucleotide → NAD + PPi in the cytosol. ATP:nicotinamide-nucleotide adenylyltransferase (EC 2.7.7.1, 2.7.7.18), encoded by AGY53433.1.
- ATP + NAD → NADP + ADP + H+ in the cytosol. ATP:NAD+ 2'-phosphotransferase (EC 2.7.1.23), encoded by AGY54186.1.
- O2 + L-Aspartate → H2O2 + H+ + Iminoaspartate in the cytosol. L-aspartate:oxygen oxidoreductase (EC 1.4.3.16), encoded by AGY52990.1.
- Glycerone-phosphate + Iminoaspartate → Quinolinate + 2 H2O + Phosphate in the cytosol. glycerone phosphate:iminosuccinate alkyltransferase (cyclizing) (EC 2.5.1.72), encoded by AGY52988.1.
- H+ + PRPP + Quinolinate → CO2 + PPi + Nicotinate ribonucleotide in the cytosol. Nicotinate-nucleotide:pyrophosphate phosphoribosyltransferase (carboxylating) (EC 2.4.2.19), encoded by AGY52989.1.

Genes: AGY52988.1, AGY53194.1, AGY53166.1, AGY53616.1, AGY53533.1, AGY53711.1, AGY52989.1, AGY53433.1, AGY53414.1, AGY53628.1, AGY54186.1, AGY52990.1, AGY53201.1

Subsystem: Nicotinate and nicotinamide metabolism